One subsystem of GCA_900537995.1 (dienerlab/2026_strain_course), a genome-scale metabolic model of an organism or community that the file does not name: 3 reactions and 1 gene.

reaction | equation | compartment | EC | gene rule | PMID
L-Leucine:2-oxoglutarate aminotransferase | 2-Oxoglutarate + L-Leucine ⇌ L-Glutamate + 4MOP | cytosol | 2.6.1.42 | LR027880_1_858 | -
L-Valine:2-oxoglutarate aminotransferase | 2-Oxoglutarate + L-Valine ⇌ L-Glutamate + 3-Methyl-2-oxobutanoate | cytosol | 2.6.1.42 | LR027880_1_858 | -
L-Isoleucine:2-oxoglutarate aminotransferase | 2-Oxoglutarate + L-Isoleucine ⇌ L-Glutamate + 3MOP | cytosol | 2.6.1.42 | LR027880_1_858 | -

Subsystem: PWY-8184